One subsystem of Jol_et_al2012_Yeast_network_EFM_NET_analysis (tlubitz/parameter_balancing), a genome-scale metabolic model of an organism or community that the file does not name: 5 reactions.
The model file names no subsystems; reactions are grouped by the subsystem or pathway that their identifiers have in BiGG, VMH, KEGG or MetaCyc, so a group may be only a fragment of its pathway.

1. Homoserine O trans acetylase, EC 2.3.1.31
   accoa + hom-L -> achms + coa  (cytoplasm)

2. O acetylhomoserine  thiol  lyase, EC 2.5.1.49
   achms + h2s <-> ac + hcys-L + h  (cytoplasm)

3. Cystathionine beta synthase, EC 4.2.1.22
   hcys-L + ser-L <-> cyst-L + h2o  (cytoplasm)

4. Cystathionine g lyase, EC 4.4.1.1
   cyst-L + h2o <-> 2obut + cys-L + nh4  (cytoplasm)

5. Methionine synthase, EC 2.1.1.13
   5mthf + hcys-L <-> met-L + thf  (cytoplasm)

Subsystem: Methionine Metabolism